m9-EX_glc__D_e:10.0-deletion_CraContext_Model (extrevaro/e-merlin): Murein Recycling
Organism: Escherichia coli str. K-12 substr. MG1655
26 reactions and 21 genes.
The model file names no subsystems; reactions are grouped by the subsystem or pathway that their identifiers have in BiGG, VMH, KEGG or MetaCyc, so a group may be only a fragment of its pathway.

- ATP C10H12N5O13P3 [cytosol] + H2O [cytosol] + L-alanine-D-glutamate-meso-2,6-diaminoheptanedioate-D-alanine [periplasm] => L-alanine-D-glutamate-meso-2,6-diaminoheptanedioate-D-alanine [cytosol] + ADP C10H12N5O10P2 [cytosol] + H+ [cytosol] + Phosphate [cytosol]. Tetrapeptide (LalaDgluMdapDala) transport via ABC system (periplasm), encoded by oppA and oppB and oppC and oppD and oppF.
- L-alanine-D-glutamate-meso-2,6-diaminoheptanedioate-D-alanine + H2O => L-alanine-D-glutamate-meso-2,6-diaminoheptanedioate + D-Alanine in the cytosol. Tetrapeptide L,D-carboxypeptidase, encoded by ldcA.
- L-alanine-D-glutamate-meso-2,6-diaminoheptanedioate + ATP C10H12N5O13P3 + UDP-N-acetylmuramate => ADP C10H12N5O10P2 + H+ + Phosphate + UDP-N-acetylmuramoyl-L-alanyl-D-gamma-glutamyl-meso-2,6-diaminopimelate in the cytosol. UDP-N-acetylmuramate:L-alanyl-gamma-D-glutamyl-meso-diaminopimelate ligase, encoded by mpl.
- L-alanine-D-glutamate-meso-2,6-diaminoheptanedioate-D-alanine + ATP C10H12N5O13P3 + UDP-N-acetylmuramate => ADP C10H12N5O10P2 + H+ + Phosphate + UDP-N-acetylmuramoyl-L-alanyl-D-gamma-glutamyl-meso-2,6-diaminopimelate-D-alanine in the cytosol. UDP-N-acetylmuramate:L-alanyl-gamma-D-glutamyl-meso-diaminopimelate-D-alanine ligase, encoded by mpl.
- H2O + UDP-N-acetylmuramoyl-L-alanyl-D-gamma-glutamyl-meso-2,6-diaminopimelate-D-alanine => D-Alanine + UDP-N-acetylmuramoyl-L-alanyl-D-gamma-glutamyl-meso-2,6-diaminopimelate in the cytosol. UDP-N-acetylmuramoyl-L-alanyl-D-gamma-glutamyl-meso-2,6-diaminopimelate-D-alanine L,D-carboxypeptidase, encoded by ldcA.
- N-Acetyl-D-glucosamine(anhydrous)N-Acetylmuramyl-tetrapeptide + H2O => N-Acetyl-D-glucosamine + 1,6-anhydrous-N-Acetylmuramyl-tetrapeptide in the cytosol. N-Acetyl-D-glucosamine(anhydrous)N-Acetylmuramyl-tetrapeptide beta -1,4-N-acetylglucosaminidase, encoded by nagZ.
- 1,6-anhydrous-N-Acetylmuramyl-tetrapeptide + H2O => L-alanine-D-glutamate-meso-2,6-diaminoheptanedioate-D-alanine + 1,6-anhydrous-N-Acetylmuramate in the cytosol. Anhydrous-N-Acetylmuramyl-tetrapeptide amidase, encoded by ampD.
- 1,6-anhydrous-N-Acetylmuramate + ATP C10H12N5O13P3 + H2O => N-acetylmuramate 6-phosphate + ADP C10H12N5O10P2 + H+ in the cytosol. 1,6-anhydrous-N-Acetylmuramate kinase, encoded by anmK.
- 1,6-anhydrous-N-Acetylmuramyl-tetrapeptide + H2O => D-Alanine + 1,6-anhydrous-N-Acetylmuramyl-tripeptide in the cytosol. Anhydrous-N-Acetylmuramyl-tetrapeptide L,D-carboxypeptidase, encoded by ldcA.
- 1,6-anhydrous-N-Acetylmuramyl-tripeptide + H2O => L-alanine-D-glutamate-meso-2,6-diaminoheptanedioate + 1,6-anhydrous-N-Acetylmuramate in the cytosol. Anhydrous-N-Acetylmuramyl-tripeptide amidase, encoded by ampD.
- L-alanine-D-glutamate <=> L-alanine-L-glutamate in the cytosol. L-alanyl-gamma-glutamate epimerase (EC 5.1.1.20), encoded by ycjG.
- L-alanine-L-glutamate + H2O => L-Alanine + L-Glutamate in the cytosol. L-alanyl-gamma-L-glutamate peptidase (EC 3.4.13.18), encoded by pepD.
- N-Acetyl-D-glucosamine(anhydrous)N-Acetylmuramyl-tetrapeptide + H2O => L-alanine-D-glutamate-meso-2,6-diaminoheptanedioate-D-alanine + N-Acetyl-D-glucosamine(anhydrous)N-Acetylmuramic acid in the cytosol. N-Acetyl-D-glucosamine(anhydrous)N-Acetylmuramyl-tetrapeptide amidase, encoded by ampD.
- N-Acetyl-D-glucosamine(anhydrous)N-Acetylmuramic acid + H2O => N-Acetyl-D-glucosamine + 1,6-anhydrous-N-Acetylmuramate in the cytosol. N-Acetyl-D-glucosamine(anhydrous)N-Acetylmuramyl beta -1,4-N-acetylglucosaminidase, encoded by nagZ.
- N-Acetyl-D-glucosamine(anhydrous)N-Acetylmuramyl-tetrapeptide + H2O => D-Alanine + N-Acetyl-D-glucosamine(anhydrous)N-Acetylmuramyl-tripeptide in the cytosol. N-Acetyl-D-glucosamine(anhydrous)N-Acetylmuramyl-tetrapeptide L,D-carboxypeptidase, encoded by ldcA.
- N-Acetyl-D-glucosamine(anhydrous)N-Acetylmuramyl-tripeptide + H2O => L-alanine-D-glutamate-meso-2,6-diaminoheptanedioate + N-Acetyl-D-glucosamine(anhydrous)N-Acetylmuramic acid in the cytosol. N-Acetyl-D-glucosamine(anhydrous)N-Acetylmuramyl-tripeptide amidase, encoded by ampD.
- N-Acetyl-D-glucosamine(anhydrous)N-Acetylmuramyl-tripeptide + H2O => N-Acetyl-D-glucosamine + 1,6-anhydrous-N-Acetylmuramyl-tripeptide in the cytosol. N-Acetyl-D-glucosamine(anhydrous)N-Acetylmuramyl-tripeptide beta -1,4-N-acetylglucosaminidase, encoded by nagZ.
- H2O + Two disacharide linked murein units, tripeptide crosslinked tripeptide (A2pm->A2pm) (middle of chain) => Two linked disacharide tripeptide murein units (uncrosslinked, middle of chain) in the periplasm. Murein L,D-endopeptidase (murein3px3p) (periplasm), no gene assigned.
- Two linked disacharide tripeptide murein units (uncrosslinked, middle of chain) => 2 N-Acetyl-D-glucosamine(anhydrous)N-Acetylmuramyl-tripeptide in the periplasm. Murein lytic transglycosylase (murein3p3p) (periplasm), encoded by emtA or mltF or mltB or mltA or mltC or slt.
- H2O + Two disacharide linked murein units, tripeptide crosslinked tetrapeptide (A2pm->D-ala) (middle of chain) => Two linked disacharide tetrapeptide and tripeptide murein units (uncrosslinked, middle of chain) in the periplasm. Murein D,D-endopeptidase (murein3px4p) (periplasm), encoded by pbpG or mepA or dacB.
- Two linked disacharide tetrapeptide and tripeptide murein units (uncrosslinked, middle of chain) => N-Acetyl-D-glucosamine(anhydrous)N-Acetylmuramyl-tripeptide + N-Acetyl-D-glucosamine(anhydrous)N-Acetylmuramyl-tetrapeptide in the periplasm. Murein lytic transglycosylase (murein4p3p) (periplasm), encoded by emtA or mltF or mltB or mltA or mltC or slt.
- H2O + Two disacharide linked murein units, pentapeptide crosslinked tetrapeptide (A2pm->D-ala) (middle of chain) => Two linked disacharide pentapeptide and tetrapeptide murein units (uncrosslinked, middle of chain) in the periplasm. Murein D,D-endopeptidase (murein5px4p) (periplasm), encoded by pbpG or mepA or dacB.
- H2O + Three disacharide linked murein units (tetrapeptide crosslinked tetrapeptide (A2pm->D-ala) & tetrapeptide corsslinked tetrapeptide (A2pm->D-ala)) (middle of chain) => Three disacharide linked murein units (tetrapeptide crosslinked tetrapeptide (A2pm->D-ala), one uncrosslinked tetrapaptide) (middle of chain) in the periplasm. Murein D,D-endopeptidase (murein4px4px4p) (periplasm), encoded by pbpG or mepA or dacB.
- Three disacharide linked murein units (tetrapeptide crosslinked tetrapeptide (A2pm->D-ala), one uncrosslinked tetrapaptide) (middle of chain) => N-Acetyl-D-glucosamine(anhydrous)N-Acetylmuramyl-tetrapeptide + Two disacharide linked murein units, tetrapeptide corsslinked tetrapeptide (A2pm->D-ala) (middle of chain) in the periplasm. Murein lytic transglycosylase (murein4px4p4p) (periplasm), encoded by emtA or mltF or mltB or mltA or mltC or slt.
- H2O + Two disacharide linked murein units, tetrapeptide corsslinked tetrapeptide (A2pm->D-ala) (middle of chain) => Two linked disacharide tetrapeptide murein units (uncrosslinked, middle of chain) in the periplasm. Murein D,D-endopeptidase (murein4px4p) (periplasm), encoded by pbpG or mepA or dacB.
- Two linked disacharide tetrapeptide murein units (uncrosslinked, middle of chain) => 2 N-Acetyl-D-glucosamine(anhydrous)N-Acetylmuramyl-tetrapeptide in the periplasm. Murein lytic transglycosylase (murein4p4p) (periplasm), encoded by emtA or mltF or mltB or mltA or mltC or slt.